# Metabolic pathways - Amycolatopsis mongoliensis (part 8 of 10)
KEGG pathway amog01100
Organism: Amycolatopsis mongoliensis (Prokaryotes > Bacteria > Actinomycetota > Amycolatopsis)
Projected from a reference pathway through KEGG orthologs, so not all of it need apply to this organism.

[Further reactions]
  D-Fructose <=> D-Fructose 1-phosphate. Protein N(pi)-phospho-L-histidine + D-Fructose <=> Protein histidine + D-Fructose 1-phosphate (R03232, EC 2.7.1.202). Catalysed by fructose PTS system EIIA component: QRX60_36695; fructose PTS system EIIBC or EIIC component: QRX60_36690.
  alpha-D-Glucose <=> beta-D-Glucose (R01602, EC 5.1.3.3). Catalysed by aldose 1-epimerase: QRX60_16525, QRX60_34145.
  beta-D-Glucose <=> beta-D-Glucose 6-phosphate. ATP + beta-D-Glucose <=> ADP + beta-D-Glucose 6-phosphate (R01600, EC 2.7.1.2). Catalysed by glucokinase: QRX60_23775, QRX60_25985.
  beta-D-Glucose <=> beta-D-Glucose 6-phosphate. Polyphosphate + beta-D-Glucose <=> Polyphosphate + beta-D-Glucose 6-phosphate (R02187, EC 2.7.1.63). Catalysed by polyphosphate glucokinase: QRX60_26800.
  alpha-D-Glucose <=> Dextrin. Dextrin + H2O <=> D-Glucose + Dextrin (R01791, EC 3.2.1.3). Catalysed by glucoamylase: QRX60_15845, QRX60_37325.
  alpha-D-Glucose 6-phosphate <=> alpha-D-Glucose. Protein N(pi)-phospho-L-histidine + D-Glucose <=> Protein histidine + alpha-D-Glucose 6-phosphate (R02738, EC 2.7.1.199). Catalysed by sugar PTS system EIIA component: QRX60_27440.
  CTP <=> CMP. CTP + H2O <=> CMP + Diphosphate (R00515, EC 3.6.1.-). Catalysed by nucleoside triphosphate pyrophosphatase: QRX60_06605.
  CMP <=> Cytidine. CMP + H2O <=> Cytidine + Orthophosphate (R00511, EC 3.1.3.5). Catalysed by 5'-nucleotidase: QRX60_12445; 5'-nucleotidase: QRX60_16155.
  Cytidine <=> Uridine. Cytidine + H2O <=> Uridine + Ammonia (R01878, EC 3.5.4.5). Catalysed by cytidine deaminase: QRX60_07020.
  Uracil <=> Cytosine. Cytosine + H2O <=> Uracil + Ammonia (R00974, EC 3.5.4.1). Catalysed by cytosine/creatinine deaminase: QRX60_28370.
  Uracil <=> Pseudouridine 5'-phosphate. Uracil + D-Ribose 5-phosphate <=> Pseudouridine 5'-phosphate + H2O (R01055, EC 4.2.1.70). Catalysed by pseudouridylate synthase: QRX60_26650.
  CDP <=> CMP. ATP + CMP <=> ADP + CDP (R00512, EC 2.7.4.25). Catalysed by CMP/dCMP kinase: cmk (QRX60_46815).
  dCTP <=> dUTP. dCTP + H2O <=> dUTP + Ammonia (R02325, EC 3.5.4.13). Catalysed by dCTP deaminase: dcd (QRX60_12490), dcd (QRX60_50500).
  dUDP <=> dUMP. ATP + dUMP <=> ADP + dUDP (R02098, EC 2.7.4.9). Catalysed by dTMP kinase: QRX60_14545, QRX60_19445.
  L-Lysine <=> (3S)-3,6-Diaminohexanoate (R00461, EC 5.4.3.2). Catalysed by lysine 2,3-aminomutase: QRX60_38210.
  Cadaverine <=> 5-Aminopentanal. Cadaverine + H2O + Oxygen <=> 5-Aminopentanal + Ammonia + Hydrogen peroxide (R06740, EC 1.4.3.21). Catalysed by primary-amine oxidase: QRX60_45020.
  L-Serine <=> D-Serine (R00589, EC 5.1.1.10). Catalysed by amino-acid racemase: QRX60_20925.
  L-Serine <=> Dehydroalanine. L-Serine <=> Dehydroalanine + H2O (R00590, EC 4.3.1.17). Catalysed by L-serine dehydratase: QRX60_01615.
  L-Serine <=> L-Cysteine. L-Serine + Hydrogen sulfide <=> L-Cysteine + H2O (R00891, EC 4.2.1.22). Catalysed by cystathionine beta-synthase: QRX60_18830.
  L-Serine <=> 5,10-Methylenetetrahydromethanopterin. L-Serine + 5,6,7,8-Tetrahydromethanopterin <=> 5,10-Methylenetetrahydromethanopterin + Glycine + H2O (R09099, EC 2.1.2.1). Catalysed by glycine hydroxymethyltransferase: glyA.
  D-Glycerate <=> 2-Hydroxy-3-oxopropanoate. D-Glycerate + NAD+ <=> 2-Hydroxy-3-oxopropanoate + NADH + H+ (R01745, EC 1.1.1.60). Catalysed by 2-hydroxy-3-oxopropionate reductase: QRX60_37270.
  D-Glycerate <=> 2-Hydroxy-3-oxopropanoate. D-Glycerate + NADP+ <=> 2-Hydroxy-3-oxopropanoate + NADPH + H+ (R01747, EC 1.1.1.60). Catalysed by 2-hydroxy-3-oxopropionate reductase: QRX60_37270.
  Chitin <=> N-Acetyl-D-glucosamine. Chitin + H2O <=> N-Acetyl-D-glucosamine + Chitin (R01206, EC 3.2.1.14). Catalysed by chitinase: QRX60_09930, QRX60_22090, QRX60_26060, QRX60_39305, QRX60_46930.
  Chitosan <=> D-Glucosaminide. Chitosan + H2O <=> D-Glucosaminide + Chitosan (R02833, EC 3.2.1.132). Catalysed by chitosanase: QRX60_24090.
  Chitin <=> Chitobiose. Chitin + H2O <=> Chitobiose + Chitin (R02334, EC 3.2.1.14). Catalysed by chitinase: QRX60_09930, QRX60_22090, QRX60_26060, QRX60_39305, QRX60_46930.
  Chitobiose <=> N-Acetyl-D-glucosamine. Chitobiose + H2O <=> 2 N-Acetyl-D-glucosamine (R00022, EC 3.2.1.52). Catalysed by beta-N-acetylhexosaminidase: QRX60_14435, QRX60_18720, QRX60_35975; hexosaminidase: QRX60_18130, QRX60_32540, QRX60_47180, QRX60_49330, QRX60_50070.
  Uroporphyrinogen I <=> Coproporphyrinogen I. Uroporphyrinogen I <=> Coproporphyrinogen I + 4 CO2 (R04972, EC 4.1.1.37). Catalysed by uroporphyrinogen decarboxylase: hemE.
  Protoporphyrin <=> Magnesium protoporphyrin. ATP + Protoporphyrin + Magnesium cation + H2O <=> ADP + Orthophosphate + Magnesium protoporphyrin + 2 H+ (R03877, EC 6.6.1.1). Catalysed by magnesium chelatase subunit D: QRX60_23705; magnesium chelatase subunit I: QRX60_38675.
  Heme <=> Heme O. Heme + H2O + trans,trans-Farnesyl diphosphate <=> Heme O + Diphosphate (R07411, EC 2.5.1.141). Catalysed by heme o synthase: QRX60_27960.
  Heme O <=> Heme A. Heme O + H2O + 2 Acceptor <=> Heme A + 2 Reduced acceptor (R07412, EC 1.17.99.9). Catalysed by heme a synthase: QRX60_28015.
  Heme <=> Biliverdin. Heme + 6 Reduced ferredoxin + 3 Oxygen + 6 H+ <=> Biliverdin + Fe2+ + CO + 6 Oxidized ferredoxin + 3 H2O (R11579, EC 1.14.15.20). Catalysed by heme oxygenase (biliverdin-producing, ferredoxin): QRX60_16320.
  Hydroxyproline <=> L-1-Pyrroline-3-hydroxy-5-carboxylate. Hydroxyproline + NAD+ <=> L-1-Pyrroline-3-hydroxy-5-carboxylate + NADH + H+ (R03291, EC 1.5.1.2). Catalysed by pyrroline-5-carboxylate reductase: proC.
  Hydroxyproline <=> L-1-Pyrroline-3-hydroxy-5-carboxylate. Hydroxyproline + NADP+ <=> L-1-Pyrroline-3-hydroxy-5-carboxylate + NADPH + H+ (R03293, EC 1.5.1.2). Catalysed by pyrroline-5-carboxylate reductase: proC.
  L-Proline <=> D-Proline (R01255, EC 5.1.1.4). Catalysed by proline racemase: QRX60_32355.
  UMP <=> UTP. UTP + H2O <=> UMP + Diphosphate (R00662, EC 3.6.1.-). Catalysed by nucleoside triphosphate pyrophosphatase: QRX60_06605.
  UMP <=> Uridine. UMP + H2O <=> Uridine + Orthophosphate (R00963, EC 3.1.3.5). Catalysed by 5'-nucleotidase: QRX60_12445; 5'-nucleotidase: QRX60_16155.
  UMP <=> Uracil. UMP + Diphosphate <=> Uracil + 5-Phospho-alpha-D-ribose 1-diphosphate (R00966, EC 2.4.2.9). Catalysed by uracil phosphoribosyltransferase: upp (QRX60_06860); pyrimidine operon attenuation protein / uracil phosphoribosyltransferase: pyrR (QRX60_27525).
  Thiamin diphosphate <=> Thiamin monophosphate. Thiamin diphosphate + H2O <=> Thiamin monophosphate + Orthophosphate (R00615, EC 3.6.1.-). Catalysed by ribosome biogenesis GTPase / thiamine phosphate phosphatase: rsgA.
  Thiamin diphosphate <=> Thiamin triphosphate. Thiamin diphosphate + ADP <=> Thiamin triphosphate + AMP (R11319, EC 2.7.4.3). Catalysed by adenylate kinase: QRX60_07825.
  1-Phosphatidyl-D-myo-inositol <=> Inositol 1-phosphate. 1-Phosphatidyl-D-myo-inositol + H2O <=> Inositol 1-phosphate + 1,2-Diacyl-sn-glycerol (R03332, EC 3.1.4.3). Catalysed by phospholipase C: QRX60_10825, QRX60_13710, QRX60_21655, QRX60_32290, QRX60_36125.
  Inositol 1-phosphate <=> myo-Inositol. Inositol 1-phosphate + H2O <=> myo-Inositol + Orthophosphate (R01185, EC 3.1.3.25). Catalysed by myo-inositol-1(or 4)-monophosphatase: QRX60_08690, QRX60_17200, QRX60_26805.
  myo-Inositol <=> 2,4,6/3,5-Pentahydroxycyclohexanone. myo-Inositol + NAD+ <=> 2,4,6/3,5-Pentahydroxycyclohexanone + NADH + H+ (R01183, EC 1.1.1.18). Catalysed by myo-inositol 2-dehydrogenase / D-chiro-inositol 1-dehydrogenase: QRX60_01255.
  2,4,6/3,5-Pentahydroxycyclohexanone <=> 3D-3,5/4-Trihydroxycyclohexane-1,2-dione. 2,4,6/3,5-Pentahydroxycyclohexanone <=> 3D-3,5/4-Trihydroxycyclohexane-1,2-dione + H2O (R02782, EC 4.2.1.44). Catalysed by inosose dehydratase: QRX60_01265.
  3D-3,5/4-Trihydroxycyclohexane-1,2-dione <=> 5-Deoxy-D-glucuronate. 3D-3,5/4-Trihydroxycyclohexane-1,2-dione + H2O <=> 5-Deoxy-D-glucuronate (R08603, EC 3.7.1.22). Catalysed by 3D-(3,5/4)-trihydroxycyclohexane-1,2-dione acylhydrolase (decyclizing): iolD (QRX60_01300), iolD (QRX60_47700).
  5-Deoxy-D-glucuronate <=> 2-Deoxy-5-keto-D-gluconic acid (R08503, EC 5.3.1.30). Catalysed by 5-deoxy-glucuronate isomerase: iolB (QRX60_01295).
  1-Phosphatidyl-D-myo-inositol <=> Phosphatidyl-myo-inositol monomannoside. GDP-D-mannose + 1-Phosphatidyl-D-myo-inositol <=> GDP + Phosphatidyl-myo-inositol monomannoside (R12038, EC 2.4.1.345). Catalysed by phosphatidyl-myo-inositol alpha-mannosyltransferase: QRX60_40850.
  Triacylated phosphatidyl-myo-inositol monomannoside <=> Triacylated phosphatidyl-myo-inositol dimannoside. GDP-D-mannose + Triacylated phosphatidyl-myo-inositol monomannoside <=> GDP + Triacylated phosphatidyl-myo-inositol dimannoside (R12041, EC 2.4.1.346). Catalysed by phosphatidyl-myo-inositol dimannoside synthase: QRX60_24800.
  Triacylated phosphatidyl-myo-inositol dimannoside <=> Triacylated phosphatidyl-myo-inositol trimannoside. GDP-D-mannose + Triacylated phosphatidyl-myo-inositol dimannoside <=> GDP + Triacylated phosphatidyl-myo-inositol trimannoside (R11994, EC 2.4.1.-). Catalysed by alpha-1,6-mannosyltransferase: QRX60_08680.
  Phosphatidyl-myo-inositol monomannoside <=> Phosphatidyl-myo-inositol dimannoside. GDP-D-mannose + Phosphatidyl-myo-inositol monomannoside <=> GDP + Phosphatidyl-myo-inositol dimannoside (R12040, EC 2.4.1.346). Catalysed by phosphatidyl-myo-inositol dimannoside synthase: QRX60_24800.
  Menaquinone <=> Menaquinol. Menaquinone + H+ + NADH <=> Menaquinol + NAD+ (R02964, EC 1.6.5.2). Catalysed by NAD(P)H dehydrogenase (quinone): QRX60_06500; NAD(P)H dehydrogenase (quinone): QRX60_28505, wrbA (QRX60_30950), wrbA (QRX60_44940), wrbA (QRX60_48415); NAD(P)H dehydrogenase (quinone): QRX60_30340, QRX60_34205, QRX60_42030.
  4-Hydroxybenzoate <=> 4-Hydroxybenzaldehyde. 4-Hydroxybenzaldehyde + NAD+ + H2O <=> 4-Hydroxybenzoate + NADH + H+ (R01293, EC 1.2.1.28). Catalysed by benzaldehyde dehydrogenase (NAD): QRX60_45845.
  4-Hydroxybenzoate <=> 3,4-Dihydroxybenzoate. 4-Hydroxybenzoate + Oxygen + NADPH + H+ <=> 3,4-Dihydroxybenzoate + NADP+ + H2O (R01298, EC 1.14.13.2). Catalysed by p-hydroxybenzoate 3-monooxygenase: QRX60_21720, QRX60_40370.
  2-Polyprenyl-6-methoxy-1,4-benzoquinone <=> 2-Polyprenyl-3-methyl-6-methoxy-1,4-benzoquinone. 2-Polyprenyl-6-methoxy-1,4-benzoquinone + S-Adenosyl-L-methionine <=> 2-Polyprenyl-3-methyl-6-methoxy-1,4-benzoquinone + S-Adenosyl-L-homocysteine (R08774). Catalysed by demethylmenaquinone methyltransferase / 2-methoxy-6-polyprenyl-1,4-benzoquinol methylase: QRX60_08665.
  Links Ubiquinol and Ubiquinone. 2 Ubiquinol + Oxygen + 4 H+ <=> 2 Ubiquinone + 2 H2O + 4 H+ (R11325, EC 7.1.1.7). Catalysed by cytochrome bd ubiquinol oxidase subunit I: QRX60_06025, QRX60_10630, QRX60_41315; cytochrome bd ubiquinol oxidase subunit II: cydB (QRX60_10625), cydB (QRX60_41320).
  meso-2,6-Diaminoheptanedioate <=> UDP-N-acetylmuramoyl-L-alanyl-gamma-D-glutamyl-meso-2,6-diaminopimelate. ATP + UDP-N-acetylmuramoyl-L-alanyl-D-glutamate + meso-2,6-Diaminoheptanedioate <=> ADP + Orthophosphate + UDP-N-acetylmuramoyl-L-alanyl-gamma-D-glutamyl-meso-2,6-diaminopimelate (R02788, EC 6.3.2.13). Catalysed by UDP-N-acetylmuramoyl-L-alanyl-D-glutamate--2,6-diaminopimelate ligase: QRX60_48255.
  UDP-N-acetylmuramoyl-L-alanyl-gamma-D-glutamyl-meso-2,6-diaminopimelate <=> UDP-N-acetylmuramoyl-L-alanyl-D-glutamyl-6-carboxy-L-lysyl-D-alanyl-D-alanine. ATP + UDP-N-acetylmuramoyl-L-alanyl-gamma-D-glutamyl-meso-2,6-diaminopimelate + D-Alanyl-D-alanine <=> ADP + Orthophosphate + UDP-N-acetylmuramoyl-L-alanyl-D-glutamyl-6-carboxy-L-lysyl-D-alanyl-D-alanine (R04617, EC 6.3.2.10). Catalysed by UDP-N-acetylmuramoyl-tripeptide--D-alanyl-D-alanine ligase: murF (QRX60_48250).
  UDP-N-acetylmuramoyl-L-alanyl-D-glutamyl-6-carboxy-L-lysyl-D-alanyl-D-alanine <=> Undecaprenyl-diphospho-N-acetylmuramoyl-L-alanyl-D-glutamyl-meso-2,6-diaminopimeloyl-D-alanyl-D-alanine. UDP-N-acetylmuramoyl-L-alanyl-D-glutamyl-6-carboxy-L-lysyl-D-alanyl-D-alanine + di-trans,poly-cis-Undecaprenyl phosphate <=> UMP + Undecaprenyl-diphospho-N-acetylmuramoyl-L-alanyl-D-glutamyl-meso-2,6-diaminopimeloyl-D-alanyl-D-alanine (R05630, EC 2.7.8.13). Catalysed by phospho-N-acetylmuramoyl-pentapeptide-transferase: mraY (QRX60_48245).
  Undecaprenyl-diphospho-N-acetylmuramoyl-L-alanyl-D-glutamyl-meso-2,6-diaminopimeloyl-D-alanyl-D-alanine <=> Undecaprenyl-diphospho-N-acetylmuramoyl-(N-acetylglucosamine)-L-alanyl-D-glutamyl-meso-2,6-diaminopimeloyl-D-alanyl-D-alanine. Undecaprenyl-diphospho-N-acetylmuramoyl-L-alanyl-D-glutamyl-meso-2,6-diaminopimeloyl-D-alanyl-D-alanine + UDP-N-acetyl-alpha-D-glucosamine <=> Undecaprenyl-diphospho-N-acetylmuramoyl-(N-acetylglucosamine)-L-alanyl-D-glutamyl-meso-2,6-diaminopimeloyl-D-alanyl-D-alanine + UDP (R05032, EC 2.4.1.227). Catalysed by UDP-N-acetylglucosamine--N-acetylmuramyl-(pentapeptide) pyrophosphoryl-undecaprenol N-acetylglucosamine transferase: murG (QRX60_48230).
  Sucrose <=> D-Glucose + D-Fructose. Sucrose + H2O <=> D-Fructose + D-Glucose (R00801, EC 3.2.1.20). Catalysed by alpha-glucosidase: QRX60_08240, QRX60_24430, QRX60_34905, QRX60_50860.
  D-Glucose + ADP-glucose <=> alpha,alpha-Trehalose. ADP-glucose + D-Glucose <=> alpha,alpha-Trehalose + ADP (R08946, EC 2.4.1.245). Catalysed by trehalose synthase: QRX60_31565, QRX60_41010.
  UDP-glucose <=> alpha,alpha'-Trehalose 6-phosphate. UDP-glucose + alpha-D-Glucose 6-phosphate <=> UDP + alpha,alpha'-Trehalose 6-phosphate (R02737, EC 2.4.1.15). Catalysed by trehalose 6-phosphate synthase: QRX60_15055, QRX60_50960.
  Cellulose <=> Cellobiose. Cellulose + H2O <=> Cellulose + Cellobiose (R02886, EC 3.2.1.91). Catalysed by cellulose 1,4-beta-cellobiosidase: QRX60_40165.
  Cellobiose <=> D-Glucose. Cellobiose + H2O <=> 2 D-Glucose (R00306, EC 3.2.1.21). Catalysed by beta-glucosidase: QRX60_02100, QRX60_04785, QRX60_15585, QRX60_21805, QRX60_29670, QRX60_30710, QRX60_31275, QRX60_35905, QRX60_42470, QRX60_43045, QRX60_44280; beta-glucosidase: QRX60_04775, QRX60_11060, QRX60_16875, QRX60_18745, QRX60_25945, QRX60_31280, QRX60_40200, QRX60_43215, QRX60_43630.
  Cellulose <=> Cellodextrin. Cellulose + H2O <=> Cellulose + Cellodextrin (R11307, EC 3.2.1.4). Catalysed by endoglucanase: QRX60_06075, QRX60_33010, QRX60_40120, QRX60_40170, QRX60_43190, QRX60_43195, QRX60_46520.
  Cellodextrin <=> Cellobiose. Cellodextrin + (n-2) H2O <=> (n-2) D-Glucose + Cellobiose (R02887, EC 3.2.1.21). Catalysed by beta-glucosidase: QRX60_02100, QRX60_04785, QRX60_15585, QRX60_21805, QRX60_29670, QRX60_30710, QRX60_31275, QRX60_35905, QRX60_42470, QRX60_43045, QRX60_44280; beta-glucosidase: QRX60_04775, QRX60_11060, QRX60_16875, QRX60_18745, QRX60_25945, QRX60_31280, QRX60_40200, QRX60_43215, QRX60_43630.
  Cellodextrin <=> Cellobiose (R11308, EC 3.2.1.4, 3.2.1.91). Catalysed by endoglucanase: QRX60_06075, QRX60_33010, QRX60_40120, QRX60_40170, QRX60_43190, QRX60_43195, QRX60_46520; cellulose 1,4-beta-cellobiosidase: QRX60_40165.
  beta-D-Glucoside <=> D-Glucose. beta-D-Glucoside + H2O <=> D-Glucose + ROH (R03527, EC 3.2.1.21). Catalysed by beta-glucosidase: QRX60_02100, QRX60_04785, QRX60_15585, QRX60_21805, QRX60_29670, QRX60_30710, QRX60_31275, QRX60_35905, QRX60_42470, QRX60_43045, QRX60_44280; beta-glucosidase: QRX60_04775, QRX60_11060, QRX60_16875, QRX60_18745, QRX60_25945, QRX60_31280, QRX60_40200, QRX60_43215, QRX60_43630.
  UDP-glucose <=> alpha,alpha-Trehalose. UDP-glucose + D-Glucose <=> alpha,alpha-Trehalose + UDP (R11306, EC 2.4.1.245). Catalysed by trehalose synthase: QRX60_31565, QRX60_41010.
  D-Glucuronolactone <=> D-Glucarate. D-Glucuronolactone + NAD+ + 2 H2O <=> D-Glucarate + NADH + H+ (R02957, EC 1.2.1.3). Catalysed by aldehyde dehydrogenase (NAD+): QRX60_06880, QRX60_23400, QRX60_45415, QRX60_45500.
  D-Glucarate <=> 5-Dehydro-4-deoxy-D-glucarate. D-Glucarate <=> 5-Dehydro-4-deoxy-D-glucarate + H2O (R02752, EC 4.2.1.40). Catalysed by glucarate dehydratase: QRX60_31450, QRX60_46670.
  5-Dehydro-4-deoxy-D-glucarate <=> 2,5-Dioxopentanoate. 5-Dehydro-4-deoxy-D-glucarate <=> 2,5-Dioxopentanoate + H2O + CO2 (R02279, EC 4.2.1.41). Catalysed by 5-dehydro-4-deoxyglucarate dehydratase: QRX60_46675.
  D-Glucarate <=> 2-Dehydro-3-deoxy-D-glucarate. D-Glucarate <=> 2-Dehydro-3-deoxy-D-glucarate + H2O (R08056, EC 4.2.1.40). Catalysed by glucarate dehydratase: QRX60_31450, QRX60_46670.
  L-Xylulose <=> L-Xylulose 1-phosphate. ATP + L-Xylulose <=> ADP + L-Xylulose 1-phosphate (R01902, EC 2.7.1.5). Catalysed by rhamnulokinase: QRX60_37065.
  L-Arabinose <=> L-Ribulose (R01761, EC 5.3.1.4). Catalysed by L-arabinose isomerase: araA (QRX60_36190), QRX60_37060.
  O-Succinyl-L-homoserine <=> 2-Oxobutanoate. O-Succinyl-L-homoserine + H2O <=> 2-Oxobutanoate + Succinate + Ammonia (R00999, EC 2.5.1.48). Catalysed by cystathionine gamma-synthase: QRX60_11180, QRX60_18850.
  O-Succinyl-L-homoserine <=> L-Homocysteine. O-Succinyl-L-homoserine + Hydrogen sulfide <=> L-Homocysteine + Succinate (R01288, EC 2.5.1.48). Catalysed by cystathionine gamma-synthase: QRX60_11180, QRX60_18850.
  Indole-3-acetaldehyde <=> Indole-3-acetate. Indole-3-acetaldehyde + NAD+ + H2O <=> Indole-3-acetate + NADH + H+ (R02678, EC 1.2.1.3). Catalysed by aldehyde dehydrogenase (NAD+): QRX60_06880, QRX60_23400, QRX60_45415, QRX60_45500.
  (Indol-3-yl)acetamide <=> Indole-3-acetate. (Indol-3-yl)acetamide + H2O <=> Indole-3-acetate + Ammonia (R03096, EC 3.5.1.4). Catalysed by amidase: QRX60_05170, QRX60_09205, QRX60_18775, QRX60_30635, QRX60_33070, QRX60_42365, QRX60_45880.
  Phenylacetyl-CoA <=> Phenylacetic acid. Phenylacetyl-CoA + H2O <=> Phenylacetic acid + CoA (R09840, EC 3.1.2.-). Catalysed by acyl-CoA thioesterase: paaI (QRX60_03000).
  3-Oxoadipyl-CoA <=> 3-Oxoadipate. Succinyl-CoA + 3-Oxoadipate <=> Succinate + 3-Oxoadipyl-CoA (R02990, EC 2.8.3.6). Catalysed by 3-oxoadipate CoA-transferase, alpha subunit: QRX60_30425.
  3-Oxoadipate <=> 2-Maleylacetate. 3-Oxoadipate + NAD+ <=> 2-Maleylacetate + NADH + H+ (R02988, EC 1.3.1.32). Catalysed by maleylacetate reductase: QRX60_44360.
  3-Oxoadipate <=> 2-Maleylacetate. 3-Oxoadipate + NADP+ <=> 2-Maleylacetate + NADPH + H+ (R02989, EC 1.3.1.32). Catalysed by maleylacetate reductase: QRX60_44360.
  3,4-Dihydroxyphenylacetaldehyde <=> 3,4-Dihydroxyphenylacetate. 3,4-Dihydroxyphenylacetaldehyde + NAD+ + H2O <=> 3,4-Dihydroxyphenylacetate + NADH + H+ (R03300, EC 1.2.1.39). Catalysed by phenylacetaldehyde dehydrogenase: QRX60_44960.
  L-Formylkynurenine <=> Formylanthranilate. L-Formylkynurenine + H2O <=> Formylanthranilate + L-Alanine (R03936, EC 3.7.1.3). Catalysed by kynureninase: QRX60_48995.
  Anthranilate <=> L-Kynurenine. L-Kynurenine + H2O <=> Anthranilate + L-Alanine (R00987, EC 3.7.1.3). Catalysed by kynureninase: QRX60_48995.
  2-Aminophenol <=> 2-Aminophenoxazin-3-one. 4 2-Aminophenol + 3 Oxygen <=> 2 2-Aminophenoxazin-3-one + 6 H2O (R00074, EC 1.10.3.4). Catalysed by o-aminophenol oxidase: QRX60_16150.
  3-Hydroxyanthranilate <=> Cinnavalininate. 2 3-Hydroxyanthranilate + 4 Oxygen <=> Cinnavalininate + 2 Superoxide + 2 Hydrogen peroxide + 2 H+ (R02670, EC 1.11.1.21, 1.11.1.6). Catalysed by catalase: QRX60_36630; catalase-peroxidase: katG.
  Nicotinate D-ribonucleotide <=> Nicotinate. Nicotinate D-ribonucleotide + Diphosphate + ADP + Orthophosphate <=> Nicotinate + 5-Phospho-alpha-D-ribose 1-diphosphate + ATP + H2O + H+ (R01724, EC 6.3.4.21). Catalysed by nicotinate phosphoribosyltransferase: QRX60_20880, QRX60_41700.
  Nicotinate <=> Nicotinamide. Nicotinamide + H2O <=> Nicotinate + Ammonia (R01268, EC 3.5.1.19). Catalysed by nicotinamidase/pyrazinamidase: QRX60_20875.
  Nicotinate D-ribonucleotide <=> Deamino-NAD+. Deamino-NAD+ + H2O <=> AMP + Nicotinate D-ribonucleotide (R03004, EC 3.6.1.22). Catalysed by NAD+ diphosphatase: nudC (QRX60_05550).
  Nicotinate D-ribonucleotide <=> Nicotinate D-ribonucleoside. Nicotinate D-ribonucleotide + H2O <=> Nicotinate D-ribonucleoside + Orthophosphate (R03346, EC 3.1.3.5). Catalysed by 5'-nucleotidase: QRX60_12445; 5'-nucleotidase: QRX60_16155.
  Nicotinate D-ribonucleoside <=> Nicotinate. Nicotinate D-ribonucleoside + Orthophosphate <=> Nicotinate + alpha-D-Ribose 1-phosphate + H+ (R02295, EC 2.4.2.1). Catalysed by purine-nucleoside phosphorylase: QRX60_06745.
  NAD+ <=> NADP+. ATP + NAD+ <=> ADP + NADP+ (R00104, EC 2.7.1.23). Catalysed by NAD+ kinase: QRX60_36655, QRX60_46965.
  NAD+ <=> NADP+. NADPH + NAD+ <=> NADP+ + NADH (R00112, EC 1.6.1.1). Catalysed by NAD(P) transhydrogenase: sthA (QRX60_27265).
  NAD+ <=> Nicotinamide. NAD+ + Histone N6-acetyl-L-lysine + H2O <=> Nicotinamide + Histone-L-lysine + O-Acetyl-ADP-ribose + H+ (R10633, EC 2.3.1.286). Catalysed by NAD-dependent protein deacetylase/lipoamidase: QRX60_46460.
  NAD+ <=> Nicotinamide. NAD+ + Protein N6-acetyl-L-lysine + H2O <=> Nicotinamide + Protein lysine + O-Acetyl-ADP-ribose + H+ (R10634, EC 2.3.1.286). Catalysed by NAD-dependent protein deacetylase/lipoamidase: QRX60_46460.
  NAD+ <=> NADP+. NADPH + NAD+ + H+ <=> NADP+ + NADH + H+ (R13176, EC 7.1.1.1). Catalysed by proton-translocating NAD(P)+ transhydrogenase subunit alpha: QRX60_00230, QRX60_00235; proton-translocating NAD(P)+ transhydrogenase subunit beta: QRX60_00225.
  dGDP <=> dGTP. dGTP + Pyruvate <=> dGDP + Phosphoenolpyruvate (R01858, EC 2.7.1.40). Catalysed by pyruvate kinase: pyk, QRX60_40920.
  dGDP <=> dGMP. ATP + dGMP <=> ADP + dGDP (R02090, EC 2.7.4.8). Catalysed by guanylate kinase: gmk.
  dCDP <=> dCMP. ATP + dCMP <=> ADP + dCDP (R01665, EC 2.7.4.25). Catalysed by CMP/dCMP kinase: cmk.
  4-Methyl-2-oxopentanoate <=> L-Leucine. L-Leucine + H2O + NAD+ <=> 4-Methyl-2-oxopentanoate + Ammonia + NADH + H+ (R01088, EC 1.4.1.9). Catalysed by leucine dehydrogenase: QRX60_23845.
  Links Enzyme N6-(lipoyl)lysine + 4-Methyl-2-oxopentanoate and [Dihydrolipoyllysine-residue (2-methylpropanoyl)transferase] S-(3-methylbutanoyl)dihydrolipoyllysine. 4-Methyl-2-oxopentanoate + Enzyme N6-(lipoyl)lysine <=> [Dihydrolipoyllysine-residue (2-methylpropanoyl)transferase] S-(3-methylbutanoyl)dihydrolipoyllysine + CO2 (R01702, EC 1.2.4.4). Catalysed by 2-oxoisovalerate dehydrogenase E1 component subunit alpha: pdhA; 2-oxoisovalerate dehydrogenase E1 component subunit beta: QRX60_12305, QRX60_21820; 2-oxoisovalerate dehydrogenase E1 component: QRX60_28410.
  GDP-mannose <=> GDP-D-mannuronate. GDP-mannose + H2O + 2 NAD+ <=> GDP-D-mannuronate + 2 NADH + 2 H+ (R00880, EC 1.1.1.132). Catalysed by GDP-mannose 6-dehydrogenase: QRX60_08495.
  L-Alanine <=> Pyruvate. L-Alanine + NAD+ + H2O <=> Pyruvate + Ammonia + NADH + H+ (R00396, EC 1.4.1.1). Catalysed by alanine dehydrogenase: ald (QRX60_19750).
  L-Alanine <=> D-Alanine (R00401, EC 5.1.1.1). Catalysed by alanine racemase: alr (QRX60_07615).
  2,3-Dihydroxytoluene <=> 2-Hydroxy-6-keto-2,4-heptadienoate. 2,3-Dihydroxytoluene + Oxygen <=> 2-Hydroxy-6-keto-2,4-heptadienoate (R04089, EC 1.13.11.2). Catalysed by catechol 2,3-dioxygenase: QRX60_28960.
  Formate <=> CO2. Formate + NAD+ <=> H+ + CO2 + NADH (R00519, EC 1.17.1.9). Catalysed by formate dehydrogenase major subunit: fdh (QRX60_39685); formate dehydrogenase iron-sulfur subunit: QRX60_39680.
  Formyl-CoA + Oxalate <=> Oxalyl-CoA + Formate. Formyl-CoA + Oxalate <=> Formate + Oxalyl-CoA (R07290, EC 2.8.3.16). Catalysed by formyl-CoA transferase: frc (QRX60_37205).
  L-Citrulline <=> L-Arginine. L-Arginine + H2O <=> L-Citrulline + Ammonia (R00552, EC 3.5.3.6). Catalysed by arginine deiminase: QRX60_10705, QRX60_41600.
  N(omega)-Hydroxyarginine <=> Nitric oxide. 2 N(omega)-Hydroxyarginine + Reduced flavodoxin + 2 Oxygen <=> 2 L-Citrulline + 2 Nitric oxide + Oxidized flavodoxin + 2 H2O (R11713, EC 1.14.14.47). Catalysed by nitric-oxide synthase, bacterial: QRX60_34605.
  4-Guanidinobutanamide <=> 4-Guanidinobutanoate. 4-Guanidinobutanamide + H2O <=> 4-Guanidinobutanoate + Ammonia (R03180, EC 3.5.1.4). Catalysed by amidase: QRX60_05170, QRX60_09205, QRX60_18775, QRX60_30635, QRX60_33070, QRX60_42365, QRX60_45880.
  L-Arginine <=> D-Arginine (R00567, EC 5.1.1.10). Catalysed by amino-acid racemase: QRX60_20925.
  L-Arginine <=> N(omega)-Hydroxyarginine. 2 L-Arginine + 2 Reduced flavodoxin + 2 Oxygen <=> 2 N(omega)-Hydroxyarginine + 2 Oxidized flavodoxin + 2 H2O (R11712, EC 1.14.14.47). Catalysed by nitric-oxide synthase, bacterial: QRX60_34605.
  L-Citrulline <=> L-Arginine. 2 L-Arginine + 3 Reduced flavodoxin + 4 Oxygen <=> 2 L-Citrulline + 2 Nitric oxide + 3 Oxidized flavodoxin + 4 H2O (R11711, EC 1.14.14.47). Catalysed by nitric-oxide synthase, bacterial: QRX60_34605.
  Indole <=> L-Tryptophan. L-Serine + Indole <=> L-Tryptophan + H2O (R00674, EC 4.2.1.20). Catalysed by tryptophan synthase alpha chain: trpA; tryptophan synthase beta chain: trpB; tryptophan synthase beta chain: QRX60_24040.
  3-Dehydroshikimate <=> Shikimate. Shikimate + NAD+ <=> 3-Dehydroshikimate + NADH + H+ (R06847, EC 1.1.1.24). Catalysed by quinate/shikimate dehydrogenase (NAD+): QRX60_35955.
  Pyridoxal phosphate <=> Pyridoxamine phosphate. Pyridoxamine phosphate + H2O + Oxygen <=> Pyridoxal phosphate + Ammonia + Hydrogen peroxide (R00277, EC 1.4.3.5). Catalysed by pyridoxamine 5'-phosphate oxidase: QRX60_11355, pdxH.
  D-Gluconic acid <=> D-Glucono-1,5-lactone. D-Glucono-1,5-lactone + H2O <=> D-Gluconic acid (R01519, EC 3.1.1.17). Catalysed by gluconolactonase: QRX60_01700.
  D-Gluconic acid <=> 6-Phospho-D-gluconate. ATP + D-Gluconic acid <=> ADP + 6-Phospho-D-gluconate (R01737, EC 2.7.1.12). Catalysed by gluconokinase: QRX60_05495.
  2-Dehydro-3-deoxy-D-gluconate <=> (4S)-4,6-Dihydroxy-2,5-dioxohexanoate. 2-Dehydro-3-deoxy-D-gluconate + NAD+ <=> (4S)-4,6-Dihydroxy-2,5-dioxohexanoate + NADH + H+ (R01542, EC 1.1.1.127). Catalysed by 2-dehydro-3-deoxy-D-gluconate 5-dehydrogenase: QRX60_44560.
  Androstenedione <=> Androsta-1,4-diene-3,17-dione. Androstenedione + Acceptor <=> Androsta-1,4-diene-3,17-dione + Reduced acceptor (R09884, EC 1.3.99.4). Catalysed by 3-oxosteroid 1-dehydrogenase: kstD (QRX60_04390), kstD (QRX60_26330).
  Androsta-1,4-diene-3,17-dione <=> 9alpha-Hydroxyandrosta-1,4-diene-3,17-dione. Androsta-1,4-diene-3,17-dione + 2 Reduced ferredoxin + 2 H+ + Oxygen <=> 9alpha-Hydroxyandrosta-1,4-diene-3,17-dione + 2 Oxidized ferredoxin + H2O (R09860, EC 1.14.15.30). Catalysed by 3-ketosteroid 9alpha-monooxygenase subunit A: QRX60_26325; 3-ketosteroid 9alpha-monooxygenase subunit B: QRX60_26315.
  3-Hydroxy-9,10-secoandrosta-1,3,5(10)-triene-9,17-dione <=> 3,4-Dihydroxy-9,10-secoandrosta-1,3,5(10)-triene-9,17-dione. 3-Hydroxy-9,10-secoandrosta-1,3,5(10)-triene-9,17-dione + Reduced FMN + Oxygen <=> 3,4-Dihydroxy-9,10-secoandrosta-1,3,5(10)-triene-9,17-dione + FMN + H2O (R09819, EC 1.14.14.12). Catalysed by 3-hydroxy-9,10-secoandrosta-1,3,5(10)-triene-9,17-dione monooxygenase: QRX60_26340, QRX60_45000, QRX60_50940; 3-hydroxy-9,10-secoandrosta-1,3,5(10)-triene-9,17-dione monooxygenase reductase component: QRX60_26355.
  3,4-Dihydroxy-9,10-secoandrosta-1,3,5(10)-triene-9,17-dione <=> 3-Hydroxy-5,9,17-trioxo-4,5:9,10-disecoandrosta-1(10),2-dien-4-oate. 3,4-Dihydroxy-9,10-secoandrosta-1,3,5(10)-triene-9,17-dione + Oxygen <=> 3-Hydroxy-5,9,17-trioxo-4,5:9,10-disecoandrosta-1(10),2-dien-4-oate (R04597, EC 1.13.11.25). Catalysed by 3,4-dihydroxy-9,10-secoandrosta-1,3,5(10)-triene-9,17-dione 4,5-dioxygenase: QRX60_26350.
  3-Hydroxy-5,9,17-trioxo-4,5:9,10-disecoandrosta-1(10),2-dien-4-oate <=> 3-[(3aS,4S,7aS)-7a-Methyl-1,5-dioxo-octahydro-1H-inden-4-yl]propanoate. 3-Hydroxy-5,9,17-trioxo-4,5:9,10-disecoandrosta-1(10),2-dien-4-oate + H2O <=> 3-[(3aS,4S,7aS)-7a-Methyl-1,5-dioxo-octahydro-1H-inden-4-yl]propanoate + (2Z,4Z)-2-Hydroxyhexa-2,4-dienoate (R09883, EC 3.7.1.17). Catalysed by 4,5:9,10-diseco-3-hydroxy-5,9,17-trioxoandrosta-1(10),2-diene-4-oate hydrolase: QRX60_26345.
  3-[(3aS,4S,7aS)-7a-Methyl-1,5-dioxo-octahydro-1H-inden-4-yl]propanoate <=> 3-[(3aS,4S,7aS)-7a-Methyl-1,5-dioxo-octahydro-1H-inden-4-yl]propanoyl-CoA. ATP + 3-[(3aS,4S,7aS)-7a-Methyl-1,5-dioxo-octahydro-1H-inden-4-yl]propanoate + CoA <=> AMP + Diphosphate + 3-[(3aS,4S,7aS)-7a-Methyl-1,5-dioxo-octahydro-1H-inden-4-yl]propanoyl-CoA (R10769, EC 6.2.1.41). Catalysed by HIP---CoA ligase: QRX60_34270.
  Thymine <=> Thymidine. Thymidine + Orthophosphate <=> Thymine + 2-Deoxy-D-ribose 1-phosphate (R01570, EC 2.4.2.4). Catalysed by thymidine phosphorylase: QRX60_07015.
  Thymidine <=> dTMP. ATP + Thymidine <=> ADP + dTMP (R01567, EC 2.7.1.21). Catalysed by thymidine kinase: QRX60_38165.
  dTTP <=> dTMP. dTTP + H2O <=> dTMP + Diphosphate (R11323, EC 3.6.1.-). Catalysed by nucleoside triphosphate pyrophosphatase: QRX60_06605.
  Thymidine <=> dTMP. dTMP + H2O <=> Thymidine + Orthophosphate (R01569, EC 3.1.3.5). Catalysed by 5'-nucleotidase: QRX60_12445; 5'-nucleotidase: QRX60_16155.
  7,8-Diaminononanoate <=> 8-Amino-7-(carboxyamino)nonanoate. 7,8-Diaminononanoate + CO2 <=> 8-Amino-7-(carboxyamino)nonanoate (R12933, EC 6.3.3.3). Catalysed by dethiobiotin synthetase: bioD.
  3-Hydroxypimeloyl-CoA <=> 3-Oxopimeloyl-CoA. 3-Hydroxypimeloyl-CoA + NAD+ <=> 3-Oxopimeloyl-CoA + NADH + H+ (R05305, EC 1.1.1.35). Catalysed by 3-hydroxyacyl-CoA dehydrogenase / enoyl-CoA hydratase / 3-hydroxybutyryl-CoA epimerase: QRX60_20055.
  3-Oxopimeloyl-CoA <=> Glutaryl-CoA. 3-Oxopimeloyl-CoA + CoA <=> Glutaryl-CoA + Acetyl-CoA (R05586, EC 2.3.1.16). Catalysed by acetyl-CoA acyltransferase: QRX60_26505, QRX60_26950, QRX60_34255, QRX60_37475.
  Biotin <=> Biotinyl-5'-AMP. ATP + Biotin <=> Diphosphate + Biotinyl-5'-AMP (R01074, EC 6.3.4.15). Catalysed by BirA family transcriptional regulator, biotin operon repressor / biotin---[acetyl-CoA-carboxylase] ligase: QRX60_06435.
  Biotinyl-5'-AMP <=> Holo-[carboxylase]. Biotinyl-5'-AMP + Apo-[carboxylase] <=> AMP + Holo-[carboxylase] (R05145, EC 6.3.4.15). Catalysed by BirA family transcriptional regulator, biotin operon repressor / biotin---[acetyl-CoA-carboxylase] ligase: QRX60_06435.
  (S)-Allantoin <=> (R)(-)-Allantoin (R03925, EC 5.1.99.3). Catalysed by allantoin racemase: QRX60_46920.
  Urea <=> Urea-1-carboxylate. ATP + Urea + HCO3- <=> ADP + Orthophosphate + Urea-1-carboxylate (R00774, EC 6.3.4.6). Catalysed by urea/guanidine carboxylase: uca (QRX60_26970).
